AGORA2 Salmonella enterica subsp enterica serovar Enteritidis str 543463 42 20: Unassigned
Organism: Salmonella enterica subsp enterica serovar Enteritidis str 543463 42 20
6 reactions and 10 genes.

reaction | equation | compartment | EC | gene rule | PMID
Oxaloacetate Decarboxylase | proton + Oxaloacetate -> Carbon dioxide + Pyruvate | cytosol | 1.1.1.38, 1.1.1.40, 4.1.1.-, 4.1.1.3 | (SEEE4220_RS42750 or SEEE4220_RS44540) or SEEE4220_RS44680 or (SEEE4220_RS36445 or SEEE4220_RS44685) | -
Propanoate:CoA ligase (AMP-forming) irreversible | ATP + proton + Propionate -> Propinol adenylate + Diphosphate | cytosol | - | SEEE4220_RS41755 | -
Propinol Adenylate:Coa Ligase (AMP-Forming) Ec:6.2.1.17 Ec:6.2.1.1 | Propinol adenylate + Coenzyme A <-> AMP + proton + Propanoyl-CoA | cytosol | 6.2.1.17 | SEEE4220_RS41755 | -
ATP:(R)-Glycerate 3-Phosphotransferase Ec:2.7.1.31 | ATP + D-glycerate -> 3-Phospho-D-glycerate + ADP + proton | cytosol | 2.7.1.31 | SEEE4220_RS33645 or SEEE4220_RS47215 or SEEE4220_RS42820 | -
Isocitrate:NADP+ Oxidoreductase (Decarboxylating) Ec:1.1.1.42 | Isocitrate + Nicotinamide adenine dinucleotide phosphate <-> oxalatosuccinate(3-) + proton + Nicotinamide adenine dinucleotide phosphate - reduced | cytosol | 1.1.1.42 | SEEE4220_RS35680 | -
Oxalosuccinate:NADP+ Oxidoreductase (Decarboxylating) Ec:1.1.1.42 | oxalatosuccinate(3-) + proton -> 2-Oxoglutarate + Carbon dioxide | cytosol | 1.1.1.42 | SEEE4220_RS35680 | -